Cardiolipin Biosynthesis CL(a-13:0/14:0/i-14:0/i-17:0) (SMP0230762)

Organism: Homo sapiens
Category: Metabolite Pathway / Metabolic

Description:
Cardiolipin (CL) is an important component of the inner mitochondrial membrane where it constitutes about 20% of the total lipid composition. It is essential for the optimal function of numerous enzymes that are involved in mitochondrial energy metabolism (Wikipedia). Cardiolipin biosynthesis occurs mainly in the mitochondria, but there also exists an alternative synthesis route for CDP-diacylglycerol that takes place in the endoplasmic reticulum. This second route may supplement this pathway. All membrane-localized enzymes are coloured dark green in the image. First, dihydroxyacetone phosphate (or glycerone phosphate) from glycolysis is used by the cytosolic enzyme glycerol-3-phosphate dehydrogenase [NAD(+)] to synthesize sn-glycerol 3-phosphate. Second, the mitochondrial outer membrane enzyme glycerol-3-phosphate acyltransferase esterifies an acyl-group to the sn-1 position of sn-glycerol 3-phosphate to form 1-acyl-sn-glycerol 3-phosphate (lysophosphatidic acid or LPA). Third, the enzyme 1-acyl-sn-glycerol-3-phosphate acyltransferase converts LPA into phosphatidic acid (PA or 1,2-diacyl-sn-glycerol 3-phosphate) by esterifying an acyl-group to the sn-2 position of the glycerol backbone. PA is then transferred to the inner mitochondrial membrane to continue cardiolipin synthesis. Fourth, magnesium-dependent phosphatidate cytidylyltransferase catalyzes the conversion of PA into CDP-diacylglycerol. Fifth, CDP-diacylglycerol--glycerol-3-phosphate 3-phosphatidyltransferase synthesizes phosphatidylglycerophosphate (PGP). Sixth, phosphatidylglycerophosphatase and protein-tyrosine phosphatase dephosphorylates PGP to form phosphatidylglycerol (PG). Last, cardiolipin synthase catalyzes the synthesis of cardiolipin by transferring a phosphatidyl group from a second CDP-diacylglycerol to PG. It requires a divalent metal cation cofactor.

Proteins:
Glycerol-3-phosphate dehydrogenase [NAD(+)], cytoplasmic (GPD1, P21695); 1-Acyl-sn-glycerol-3-phosphate acyltransferase epsilon (AGPAT5, Q9NUQ2); Phosphatidate cytidylyltransferase 2 (CDS2, O95674); CDP-diacylglycerol--glycerol-3-phosphate 3-phosphatidyltransferase, mitochondrial (PGS1, Q32NB8); Phosphatidylglycerophosphatase and protein-tyrosine phosphatase 1 (PTPMT1, Q8WUK0); Cardiolipin synthase (CRLS1, Q9UJA2); Glycerol-3-phosphate acyltransferase

Genes in the diagram:
GPAM

Metabolites:
Anteisotridecanoyl-CoA; CDP-DG(i-14:0/i-17:0); Coenzyme A; Cytidine monophosphate; Cytidine triphosphate; Dihydroxyacetone phosphate; Glycerol 3-phosphate; Hydrogen Ion; LysoPA(a-13:0/0:0); NAD; NADH; PG(16:0/16:0); Phosphate; Pyrophosphate; Tetradecanoyl-CoA ; Water

Reactions among these elements:
1. Dihydroxyacetone phosphate + NADH => Glycerol 3-phosphate + NAD; enzyme: Glycerol-3-phosphate dehydrogenase [NAD(+)], cytoplasmic (GPD1)
2. Anteisotridecanoyl-CoA + Glycerol 3-phosphate => Coenzyme A + LysoPA(a-13:0/0:0); enzyme: Glycerol-3-phosphate acyltransferase (GPAM)

References:
PMID 16678169, PMID 21173190, PMID 22409430, PMID 16460752, PMID 24549054, PMID 7772607, PMID 14702039, PMID 17974005